AGORA2 Acinetobacter baumannii Naval 13: genome-scale metabolic model of Acinetobacter baumannii Naval 13 (version 2.01)
AGORA2 reconstructs the metabolism of human-associated microbes: drafts from KBase/ModelSEED refined with the DEMETER pipeline (Heinken et al. 2023, PMID 36658342).

The model has 1566 reactions, 1365 metabolites and 813 genes. Metabolites by compartment: cytosol 1077, extracellular space 144, periplasm 144.

Subsystems (reactions, genes):
- Transport, periplasmatic: 309, 0
- Glycerophospholipid metabolism: 182, 24
- Exchange/demand reaction: 158, 109
- Fatty acid synthesis: 131, 26
- Nucleotide interconversion: 56, 31
- Valine, leucine, and isoleucine metabolism: 36, 43
- Cell wall biosynthesis: 34, 19
- Lipopolysaccharide biosynthesis: 30, 11
- Arginine and proline metabolism: 27, 35
- Glycolysis/gluconeogenesis: 25, 34
- Folate metabolism: 24, 21
- Ubiquinone and other terpenoid-quinone biosynthesis: 23, 9
- Methionine and cysteine metabolism: 22, 25
- Glycine, serine, alanine, and threonine metabolism: 22, 28
- Citric acid cycle: 19, 22
- Reactions with no subsystem: 19, 7
- Pyruvate metabolism: 18, 25
- Peptide metabolism: 18, 6
- NAD metabolism: 18, 18
- Phenylalanine metabolism: 18, 25
- Histidine metabolism: 17, 20
- Pentose phosphate pathway: 16, 14
- Biotin metabolism: 15, 7
- Terpenoid backbone biosynthesis: 14, 8
- Glyoxylate and dicarboxylate metabolism: 14, 17
- Purine catabolism: 13, 13
- Vitamin B12 metabolism: 13, 8
- Thiamine metabolism: 13, 14
- Vitamin B2 metabolism: 13, 12
- Purine synthesis: 12, 11
- Benzoate degradation: 11, 16
- Lysine metabolism: 11, 16
- Butanoate metabolism: 11, 22
- Tryptophan metabolism: 11, 21
- CoA synthesis: 11, 8
- Vitamin B6 metabolism: 10, 10
- Glutamate metabolism: 10, 13
- Alanine and aspartate metabolism: 10, 19
- Tyrosine metabolism: 9, 15
- Pyrimidine synthesis: 9, 17
- Heme synthesis: 9, 8
- Propanoate metabolism: 8, 10
- Fatty acid oxidation: 8, 11
- Sulfur metabolism: 8, 12
- Pyrimidine catabolism: 8, 5
- Glutathione metabolism: 7, 11
- Urea cycle: 7, 9
- Aminosugar metabolism: 7, 8
- Drug metabolism: 6, 3
- Beta-alanine metabolism: 5, 9
- Ascorbate and aldarate metabolism: 5, 4
- Unassigned: 5, 5
- Pentose and glucuronate interconversions: 4, 7
- Naphthalene degradation: 4, 3
- Others: 4, 8
- Tetrahydrobiopterin metabolism: 3, 3
- Cholesterol metabolism: 3, 2
- Fructose and mannose metabolism: 3, 4
- Nucleotide salvage pathway: 3, 2
- Inositol phosphate metabolism: 3, 1
- Nitrogen metabolism: 3, 2
- ROS detoxification: 3, 8
- Polycyclic aromatic hydrocarbon degradation: 2, 2
- Nucleotide sugar metabolism: 2, 0
- Galactose metabolism: 2, 4
- tRNA Charging: 2, 2
- Starch and sucrose metabolism: 2, 2
- Carbon fixation pathways in prokaryotes: 1, 6
- Aminobenzoate degradation: 1, 1
- Phosphonate and phosphinate metabolism: 1, 1
- Miscellaneous: 1, 2
- Biosynthesis of siderophore group nonribosomal peptides: 1, 1
- Transport, extracellular: 1, 1
- Aminophosphonate metabolism: 1, 1
- Oxidative phosphorylation: 1, 1